Sulfur metabolism in Streptococcus agalactiae GB00247
Subsystem of AGORA2 Streptococcus agalactiae GB00247, a genome-scale metabolic model of Streptococcus agalactiae GB00247, version 2.01. It holds 5 reactions and 11 genes.

reaction | equation | compartment | EC | gene rule | PMID
ACOASL: S-Alkyl-L-cysteine S-oxide alkyl-sulfenate-lyase | S-Alkyl-L-cysteine S-oxide <=> 2-aminoacrylic acid + Alkyl sulfenate | cytosol | - | SAG0321_RS119880 or WP_000568323.1 | -
H2O2OR: thiol-containing-reductant:hydroperoxide oxidoreductase | 2 Aryl thiol + Hydroperoxide <=> H2O + alcohol + Oxidized thiol-containing reductant (R-S-S-R) | cytosol | - | WP_000060536.1 | -
MESAAOR: 2-mercaptoethanesulfonate,acetoacetate:NADP+ oxidoreductase | Acetoacetate + Coenzyme M + NADP+ <=> CO2 + NADPH + 2-(2-Oxopropylthio)ethanesulfonate | cytosol | - | WP_000272351.1 | -
TRDRr: Thioredoxin reductase (EC 1.8.1.9) | H+ + NADPH + Oxidized thioredoxin <=> NADP+ + Reduced thioredoxin | cytosol | 1.8.1.9 | SAG0321_RS116650 or SAG0321_RS110360 | -
TSULST: Thiosulfate thiol sulfurtransferase | 2 Reduced glutathione + thiosulfate(2-) <=> Oxidized glutathione + Hydrogen sulfide + Sulfite | cytosol | - | SAG0321_RS113740 or WP_000863499.1 or WP_000173346.1 or WP_000638895.1 or WP_000639602.1 | -